One subsystem of Path2Models BMID000000140331, a genome-scale metabolic model of Streptobacillus moniliformis (strain ATCC 14647 / DSM 12112 / NCTC 10651 / 9901): 12 reactions and 16 genes.
The model assigns no subsystems; reactions are grouped by the KEGG pathway of their KEGG reaction, so a group may be only a fragment of its pathway. Arrows are two-way because the pipeline did not curate directions.

1. D-Ribulose-5-phosphate 3-epimerase, EC 5.1.3.1
   D-xylulose 5-phosphate(2-) ⇌ D-ribulose 5-phosphate(2-)  (intracellular)
   Genes: rpe [Smon_1205] or MetaCyc_GHY8_1252_MONOMER

2. beta-D-glucuronoside glucuronosohydrolase, EC 3.2.1.31
   acceptor beta-D-glucuronoside + H2O ⇌ D-glucopyranuronate + a primary alcohol  (intracellular)
   Genes: uidA [Smon_1310]

3. D-glucuronate aldose-ketose-isomerase, EC 5.3.1.12
   D-glucopyranuronate ⇌ D-fructuronate  (intracellular)
   Genes: uxaC [Smon_1307]

4. L-ribulose-5-phosphate 4-epimerase, EC 5.1.3.4
   D-xylulose 5-phosphate(2-) ⇌ L-ribulose 5-phosphate(2-)  (intracellular)
   Genes: araD [Smon_1319] or MetaCyc_GHY8_1367_MONOMER

5. L-ribulose-5-phosphate 3-epimerase, EC 5.-.-.-, 5.1.3.1, 5.1.3.22
   L-xylulose 5-phosphate(2-) ⇌ L-ribulose 5-phosphate(2-)  (intracellular)
   Genes: SMON_RS06735 [Smon_1320] or MetaCyc_GHY8_1368_MONOMER

6. UTP:alpha-D-glucose-1-phosphate uridylyltransferase, EC 2.7.7.9
   H(+) + diphosphate(3-) + UDP-D-glucose(2-) ⇌ H(+) + UTP (3-) + alpha-D-glucose 1-phosphate(2-)  (intracellular)
   Genes: galU [Smon_0734] or MetaCyc_GHY8_764_MONOMER

7. D-Galacturonate aldose-ketose-isomerase, EC 5.3.1.12
   D-Tagaturonate ⇌ alpha-D-galacturonate  (intracellular)
   Genes: uxaC [Smon_1307]

8. 5-Dehydro-4-deoxy-D-glucuronate ketol-isomerase, EC 5.3.1.17
   5-dehydro-4-deoxy-D-glucuronate ⇌ 3-deoxy-D-glycero-hexo-2,5-diulosonate  (intracellular)
   Genes: kduI [Smon_0119] or MetaCyc_GHY8_122_MONOMER

9. 2-Dehydro-3-deoxy-D-gluconate:NAD+ 5-oxidoreductase, EC 1.1.1.125, 1.1.1.127
   H(+) + NADH(2-) + 3-deoxy-D-glycero-hexo-2,5-diulosonate ⇌ 2-dehydro-3-deoxy-D-gluconate + NAD(+)  (intracellular)
   Genes: kduD [Smon_0118] or MetaCyc_GHY8_121_MONOMER

10. D-mannonate hydro-lyase, EC 4.2.1.8
   H2O + 2-dehydro-3-deoxy-D-gluconate ⇌ D-mannonate  (intracellular)
   Genes: uxuA [Smon_1306] or MetaCyc_GHY8_1354_MONOMER

11. D-altronate hydro-lyase (2-dehydro-3-deoxy-D-gluconate-forming), EC 4.2.1.7
   H2O + 2-dehydro-3-deoxy-D-gluconate ⇌ D-altronate  (intracellular)

12. 3-dehydro-L-gulonate-6-phosphate carboxy-lyase, EC 4.1.1.85
   H(+) + 3-dehydro-L-gulonate 6-phosphate ⇌ L-xylulose 5-phosphate(2-) + CO(2)  (intracellular)

Subsystem: Pentose and glucuronate interconversions